Gut microbiome atlas model msp_0376: Pantothenate and CoA biosynthesis
Organism: [Bacteroides] pectinophilus (metagenomic species pangenome msp_0376)
13 reactions.
The model file names no subsystems; reactions are grouped by the subsystem or pathway that their identifiers have in BiGG, VMH, KEGG or MetaCyc, so a group may be only a fragment of its pathway.

reaction | equation | compartment | EC | gene rule | PMID
rxn00003: 2-Acetolactate pyruvate-lyase (carboxylating) | 2 Pyruvate + H+ → CO2 + ALCTT | cytosol | 2.2.1.6, 4.1.3.18 | - | -
rxn02186: 2,3-Dihydroxy-3-methylbutanoate:NADP+ oxidoreductase (isomerizing) | NADPH + H+ + ALCTT → NADP + 2,3-Dihydroxy-isovalerate | cytosol | 1.1.1.86 | - | -
rxn00898: 2,3-Dihydroxy-3-methylbutanoate hydro-lyase | 2,3-Dihydroxy-isovalerate → H2O + 3-Methyl-2-oxobutanoate | cytosol | 4.2.1.9 | - | -
rxn01790: (R)-Pantoate:NADP+ 2-oxidoreductase | NADPH + H+ + 2-Dehydropantoate → NADP + Pantoate | cytosol | 1.1.1.169 | - | -
rxn02128: ATP:pantothenate 4'-phosphotransferase | ATP + Pantetheine → ADP + Phosphopantetheine | cytosol | 2.7.1.33, 2.7.1.34 | - | -
rxn02175: ATP:pantetheine-4'-phosphate adenylyltransferase | ATP + Phosphopantetheine ⇌ PPi + Dephospho-CoA | cytosol | 2.7.7.3 | - | -
rxn00100: ATP:dephospho-CoA 3'-phosphotransferase | ATP + Dephospho-CoA → ADP + CoA | cytosol | 2.7.1.24 | - | -
rxn02176: Dephospho-CoA nucleotidohydrolase | H2O + Dephospho-CoA → AMP + Phosphopantetheine | cytosol | 3.6.1.9 | - | -
rxn03047: ATP:pantothenate 4'-phosphotransferase | ATP + N-Pantothenoylcysteine ⇌ ADP + (R)-4'-Phosphopantothenoyl-L-cysteine | cytosol | 2.7.1.33 | - | -
rxn02341: N-[(R)-4'-Phosphopantothenoyl]-L-cysteine carboxy-lyase | H+ + (R)-4'-Phosphopantothenoyl-L-cysteine → CO2 + Phosphopantetheine | cytosol | 4.1.1.36 | - | -
rxn06023: CoA:apo-[acyl-carrier-protein] pantetheinephosphotransferase | CoA + apo-ACP → Adenosine 3-5-bisphosphate + ACP | cytosol | 2.7.8.7 | - | -
rxn12510: ATP:pantothenate 4'-phosphotransferase | ATP + PAN → ADP + 4-phosphopantothenate | cytosol | 2.7.1.33 | - | -
rxn09177: phosphopantothenate-cysteine ligase | CTP + L-Cysteine + 4-phosphopantothenate → PPi + CMP + (R)-4'-Phosphopantothenoyl-L-cysteine | cytosol | 6.3.2.5 | - | -